One subsystem of Pseudomonas_aeruginosa_BLD18_SEED_model (liaochen1988/Source_code_for_Pseudomonas_Metabolomics_Paper), a genome-scale metabolic model of Pseudomonas aeruginosa: 3 reactions and 4 genes.
The model file names no subsystems; reactions are grouped by the subsystem or pathway that their identifiers have in BiGG, VMH, KEGG or MetaCyc, so a group may be only a fragment of its pathway.

1. 3 Hydroxybutanoate NAD oxidoreductase, EC 1.1.1.30
   NAD + (R)-3-Hydroxybutanoate ⇌ NADH + H+ + Acetoacetate  (cytosol_0)
   Genes: fig|287.6643.peg.3618

2. succinyl CoA acetoacetate CoA transferase, EC 2.8.3.5
   Succinyl-CoA + Acetoacetate ⇌ Succinate + Acetoacetyl-CoA  (cytosol_0)
   Genes: fig|287.6643.peg.3621 or fig|287.6643.peg.3622

3. S 3 hydroxy 3 methylglutaryl CoA acetoacetate lyase acetyl CoA forming, EC 4.1.3.4
   HMG-CoA ⇌ Acetyl-CoA + Acetoacetate  (cytosol_0)
   Genes: fig|287.6643.peg.3610

Genes: fig|287.6643.peg.3621, fig|287.6643.peg.3622, fig|287.6643.peg.3618, fig|287.6643.peg.3610

Subsystem: Synthesis and degradation of ketone bodies